E. coli iJR904 (bioasp/meneco-pp): Putative Transporters
Organism: an organism or community that the file does not name
7 reactions.
The model file names no subsystems; reactions are grouped by the subsystem or pathway that their identifiers have in BiGG, VMH, KEGG or MetaCyc, so a group may be only a fragment of its pathway.

reaction | equation | compartment | EC | gene rule | PMID
Cyanate transport via proton symport | Cyanate [extraorganism] + H+ [extraorganism] -> H+ [cytosol] + Cyanate [cytosol] | several | - | - | -
D-galactarte transport via proton symport, reversible | galct-D [extraorganism] + H+ [extraorganism] <-> H+ [cytosol] + galct-D [cytosol] | several | - | - | -
D-glucarate transport via proton symport, reversible | D-Glucarate [extraorganism] + H+ [extraorganism] <-> H+ [cytosol] + D-Glucarate [cytosol] | several | - | - | -
4-aminobutyrate/glutamate antiport | 4-Aminobutanoate [cytosol] + glu-L [extraorganism] <-> 4-Aminobutanoate [extraorganism] + glu-L [cytosol] | several | - | - | -
3-hydroxycinnamic acid transport via proton symport, reversible | 3-hydroxycinnamic acid [extraorganism] + H+ [extraorganism] <-> H+ [cytosol] + 3-hydroxycinnamic acid [cytosol] | several | - | - | -
3-(3-hydroxyphenyl)propionate transport via proton symport, reversible | 3-(3-hydroxy-phenyl)propionate [extraorganism] + H+ [extraorganism] <-> H+ [cytosol] + 3-(3-hydroxy-phenyl)propionate [cytosol] | several | - | - | -
3-phenylpropionate transport via proton symport, reversible | H+ [extraorganism] + Phenylpropanoate [extraorganism] <-> H+ [cytosol] + Phenylpropanoate [cytosol] | several | - | - | -